A KEGG organism pathway
Organism: Selenomonas sp. TAMA-11512 (Prokaryotes > Bacteria > other Bacillota > Selenomonas)
Derived from the reference map by orthology, which does not show that the pathway is active here.
Only part of this genome's gene assignments is listed here.

## Reactions
* Malonyl-CoA + Acyl-carrier protein => Malonyl-[acyl-carrier protein]. Malonyl-CoA + Acyl-carrier protein <=> CoA + Malonyl-[acyl-carrier protein] (R01626, EC 2.3.1.39). Catalysed by [acyl-carrier-protein] S-malonyltransferase: fabD (TAMA11512_18610).
* Apo-[acyl-carrier protein] => Acyl-carrier protein. CoA + Apo-[acyl-carrier protein] <=> Adenosine 3',5'-bisphosphate + Acyl-carrier protein (R01625, EC 2.7.8.7). Catalysed by holo-[acyl-carrier protein] synthase: acpS (TAMA11512_12480).

The pathway described above: Mycolic acid biosynthesis - Selenomonas sp. TAMA-11512
KEGG pathway selm00074
Class: Metabolism > Lipid metabolism

Mycolic acids are alpha-alkyl, beta-hydroxy long-chain fatty acids, which are essential components of the cell walls of mycobacteria and related bacteria such as Nocardia and Rhodococcus. The structures of mycolic acids are composed of a meromycolic chain and an alpha-branch. Functional groups and carbon chain lengths vary depending on the genus, species and strain levels of bacteria. Corynebacteria also synthesize mycolic acids, called corynomycolic acids, which are shorter and less modified than mycobacterial mycolic acids. In mycobacteria, the biosynthetic pathway starts with de novo synthesis and elongation of fatty acids by FAS I and FAS II, respectively. FAS II products undergo further elongation, desaturation and modification to produce meromycolic acids, while carboxylation of very-long-chain acyl-CoA further elongated by FAS I yields carboxyacyl-CoA (alpha-branch). Mycolic beta-ketoester formed by condensation of the activated meromycolic chain and the carboxylated acyl chain, upon reduction, leads to the mature mycolate, TMM (trehalose monomycolate). Mycolyltransferase (Ag85) then catalyzes the transfer of a mycolate from TMM to the cell wall arabinogalactan and to other TMMs to form mAGP and TDM (trehalose dimycolate), respectively.
